Terpenoid backbone biosynthesis in Helicobacter pylori oki828
Subsystem of 1382926.3 (emmamglass/PATHGENN), a genome-scale metabolic model of Helicobacter pylori oki828. It holds 10 reactions and 9 genes.
The model file names no subsystems; reactions are grouped by the subsystem or pathway that their identifiers have in BiGG, VMH, KEGG or MetaCyc, so a group may be only a fragment of its pathway.
Identifiers like hpyh:HPOKI828_02235 are KEGG genes, often of other species, which seem to stand in for this genome's matching genes.

reaction | equation | compartment | EC | gene rule | PMID
rxn28646_c: 2-C-methyl-D-erythritol 2,4-cyclodiphosphate synthase | 2-C-methyl-D-erythritol2-4-cyclodiphosphate + CMP => 2-phospho-4--cytidine5-diphospho-2-C-methyl-D-erythritol | cytosol | 4.6.1.12 | hpyh:HPOKI828_02235 | -
rxn27525_c: Cdp-Me Kinase | 4--cytidine5-diphospho-2-C-methyl-D-erythritol + ATP <=> ADP + H+ + 2-phospho-4--cytidine5-diphospho-2-C-methyl-D-erythritol | cytosol | 2.7.1.148 | hpyh:HPOKI828_07225 | -
rxn32619_c: (E)-4-hydroxy-3-methylbut-2-en-1-yl-diphosphate:oxidized ferredoxin | 2 H+ + 2-C-methyl-D-erythritol2-4-cyclodiphosphate + 2 Reducedferredoxin <=> H2O + 1-Hydroxy-2-methyl-2-butenyl 4-diphosphate + 2 Oxidizedferredoxin | cytosol | 1.17.7.1 | hpye:HPOKI154_03200 | -
rxn26481_c: (E)-4-hydroxy-3-methylbut-2-en-1-yl diphosphate reductase | 1-Hydroxy-2-methyl-2-butenyl 4-diphosphate + NADH + H+ => DMAPP + H2O + NAD | cytosol | 1.17.1.2 | piv:NCTC13079_00754 or hpu:HPCU_05340 | -
rxn38135_c: (2E,6E)-farnesyl diphosphate synthetase | Isopentenyldiphosphate + DMAPP => PPi + H+ + Geranyldiphosphate | cytosol | 2.5.1.1 | hpyh:HPOKI828_04705 | -
rxn38104_c: (2E,6E)-farnesyl diphosphate synthase | Geranyldiphosphate + Isopentenyldiphosphate => PPi + H+ + Farnesyldiphosphate | cytosol | 2.5.1.10 | hpyh:HPOKI828_04705 | -
rxn09037_c: (2E,6E)-Farnesyl-Diphosphate:Isopentenyl-Diphosphate Farnesyltranstransferase (Adding 5 Isopentenyl Units) | Farnesyldiphosphate + 5 Isopentenyldiphosphate => Farnesylfarnesylgeraniol + 5 PPi + 5 H+ | cytosol | 2.5.1.90 | hpyh:HPOKI828_01305 | -
rxn19956_c: (E)-4-hydroxy-3-methylbut-2-en-1-yl diphosphate reductase | NADPH + H+ + 1-Hydroxy-2-methyl-2-butenyl 4-diphosphate => NADP + Isopentenyldiphosphate + H2O | cytosol | 1.17.1.2 | piv:NCTC13079_00754 or hpu:HPCU_05340 | -
rxn32376_c: Di-Trans,Poly-Cis-Decaprenyl-Diphosphate:Isopentenyl-Diphosphate | trans,trans,cis-Geranylgeranyl diphosphate + 7 Isopentenyldiphosphate => 7 PPi + 7 H+ + Bactoprenyl diphosphate | cytosol | 2.5.1.31 | hpyg:HPOKI673_06125 | -
rxn19646_c: 1-Deoxy-D-xylulose-5-phosphate isomeroreductase | 2-C-methyl-D-erythritol4-phosphate + NADP <=> NADPH + H+ + 1-deoxy-D-xylulose5-phosphate | cytosol | 1.1.1.267 | hpyh:HPOKI828_01165 | -